SRR9205974.asm1 (Gibbons-Lab/2021_microbiome_course_data): Transport, Outer Membrane Porin
Organism: an organism or community that the file does not name
96 reactions and 5 genes.
The model file names no subsystems; reactions are grouped by the subsystem or pathway that their identifiers have in BiGG, VMH, KEGG or MetaCyc, so a group may be only a fragment of its pathway.

reaction | equation | compartment | EC | gene rule | PMID
3AMP transport via diffusion (extracellular to periplasm) | 3 AMP [extracellular space] ⇌ 3 AMP [periplasm] | several | - | - | -
3CMP transport via diffusion (extracellular to periplasm) | 3 CMP [extracellular space] ⇌ 3 CMP [periplasm] | several | - | - | -
Acetoacetate transport via diffusion (extracellular to periplasm) | Acetoacetate [extracellular space] ⇌ Acetoacetate [periplasm] | several | - | - | -
Acetate transport via diffusion (extracellular to periplasm) | Acetate [extracellular space] ⇌ Acetate [periplasm] | several | - | - | -
Adenine transport via diffusion (extracellular to periplasm) | Adenine [extracellular space] ⇌ Adenine [periplasm] | several | - | - | -
AEP transport via diffusion extracellular to periplasm | 2-Aminoethylphosphonate [extracellular space] ⇌ 2-Aminoethylphosphonate [periplasm] | several | - | - | -
D-alanyl-D-alanine (DalaDala) transport via diffusion (extracellular to periplasm) | D-Alanyl-D-alanine [extracellular space] ⇌ D-Alanyl-D-alanine [periplasm] | several | - | - | -
GlcNAc-anhMurNAc transport via diffusion (extracellular to periplasm) | N-Acetyl-D-glucosamine(anhydrous)N-Acetylmuramic acid [extracellular space] ⇌ N-Acetyl-D-glucosamine(anhydrous)N-Acetylmuramic acid [periplasm] | several | - | - | -
L-arginine transport via diffusion (extracellular to periplasm) | L-Arginine [extracellular space] ⇌ L-Arginine [periplasm] | several | - | - | -
L-asparagine transport via diffusion (extracellular to periplasm) | L-Asparagine [extracellular space] ⇌ L-Asparagine [periplasm] | several | - | - | -
Butyrate transport via diffusion (extracellular to periplasm) | Butyrate (n-C4:0) [extracellular space] ⇌ Butyrate (n-C4:0) [periplasm] | several | - | - | -
Cadmium (Cd+2) transport via diffusion (extracellular to periplasm) | Cadmium [extracellular space] ⇌ Cadmium [periplasm] | several | - | - | -
Choline transport via diffusion (extracellular to periplasm) | Choline [extracellular space] ⇌ Choline [periplasm] | several | - | - | -
Chitobiose transport via diffusion (extracellular to periplasm) | N,N'-diacetylchitobiose [extracellular space] ⇌ N,N'-diacetylchitobiose [periplasm] | several | - | - | -
Cellobiose transport transport via diffusion extracellular to periplasm | Cellobiose [extracellular space] ⇌ Cellobiose [periplasm] | several | - | - | -
Chloramphenicol transport via diffusion (extracellular to periplasm) | Chloramphenicol [extracellular space] ⇌ Chloramphenicol [periplasm] | several | - | - | -
CO2 transport via diffusion (extracellular to periplasm) | CO2 [extracellular space] ⇌ CO2 [periplasm] | several | - | none (spontaneous) | -
L-carnitine transport via diffusion (extracellular to periplasm) | L-Carnitine [extracellular space] ⇌ L-Carnitine [periplasm] | several | - | - | -
Cyanide transport via diffusion (extracellular to periplasm) | Hydrogen cyanide [extracellular space] ⇌ Hydrogen cyanide [periplasm] | several | - | - | -
DAMP transport via diffusion (extracellular to periplasm) | DAMP [extracellular space] ⇌ DAMP [periplasm] | several | - | - | -
1,5-Diaminopentane transport via diffusion (extracellular to periplasm) | 1,5-Diaminopentane [extracellular space] ⇌ 1,5-Diaminopentane [periplasm] | several | - | - | -
Decanoate transport via diffusion (extracellular to periplasm) | Decanoate (n-C10:0) [extracellular space] ⇌ Decanoate (n-C10:0) [periplasm] | several | - | - | -
DCMP transport via diffusion (extracellular to periplasm) | DCMP [extracellular space] ⇌ DCMP [periplasm] | several | - | - | -
DGMP transport via diffusion (extracellular to periplasm) | DGMP [extracellular space] ⇌ DGMP [periplasm] | several | - | - | -
DIMP transport via diffusion (extracellular to periplasm) | DIMP C10H12N4O7P [extracellular space] ⇌ DIMP C10H12N4O7P [periplasm] | several | - | - | -
Doxorubicin transport via diffusion (extracellular to periplasm) | Doxorubicin [extracellular space] ⇌ Doxorubicin [periplasm] | several | - | - | -
Deoxyribose transport via diffusion extracellular to periplasm | Deoxyribose [extracellular space] ⇌ Deoxyribose [periplasm] | several | - | - | -
DTMP transport via diffusion (extracellular to periplasm) | DTMP [extracellular space] ⇌ DTMP [periplasm] | several | - | - | -
DUMP transport via diffusion (extracellular to periplasm) | DUMP [extracellular space] ⇌ DUMP [periplasm] | several | - | - | -
D-lactate transport via diffusion (extracellular to periplasm) | D-Lactate [extracellular space] ⇌ D-Lactate [periplasm] | several | - | - | -
Iron (II) transport via diffusion (extracellular to periplasm) | Fe2+ [extracellular space] ⇌ Fe2+ [periplasm] | several | - | k141_1943_149 | -
D-fructose transport via diffusion (extracellular to periplasm) | D-Fructose [extracellular space] ⇌ D-Fructose [periplasm] | several | - | - | -
L-fucose transport via diffusion (extracellular to periplasm) | L-Fucose [extracellular space] ⇌ L-Fucose [periplasm] | several | - | - | -
Fusidic acid transport via diffusion (extracellular to periplasm) | Fusidic acid [extracellular space] ⇌ Fusidic acid [periplasm] | several | - | - | -
Glycero-3-phosphocholine transport via diffusion (extracellular to periplasm) | Sn-Glycero-3-phosphocholine [extracellular space] ⇌ Sn-Glycero-3-phosphocholine [periplasm] | several | - | - | -
Glycerophoglycerol transport via diffusion (extracellular to periplasm) | Glycerophosphoglycerol [extracellular space] ⇌ Glycerophosphoglycerol [periplasm] | several | - | - | -
Glycero-3-phospho-1-inositol transport via diffusion (extracellular to periplasm) | Sn-Glycero-3-phospho-1-inositol [extracellular space] ⇌ Sn-Glycero-3-phospho-1-inositol [periplasm] | several | - | - | -
Glycerophosphserine transport via diffusion (extracellular to periplasm) | Glycerophosphoserine [extracellular space] ⇌ Glycerophosphoserine [periplasm] | several | - | - | -
Beta D-galactose transport via diffusion (extracellular to periplasm) | Beta D-Galactose [extracellular space] ⇌ Beta D-Galactose [periplasm] | several | - | - | -
D-galactarte transport via diffusion (extracellular to periplasm) | D-Galactarate [extracellular space] ⇌ D-Galactarate [periplasm] | several | - | - | -
D-glucuronat transport via diffusion (extracellular to periplasm) | D-Glucuronate [extracellular space] ⇌ D-Glucuronate [periplasm] | several | - | - | -
L-glutamine transport via diffusion (extracellular to periplasm) | L-Glutamine [extracellular space] ⇌ L-Glutamine [periplasm] | several | - | - | -
L-glutamate transport via diffusion (extracellular to periplasm) | L-Glutamate [extracellular space] ⇌ L-Glutamate [periplasm] | several | - | - | -
Glycine betaine transport via diffusion (extracellular to periplasm) | Glycine betaine [extracellular space] ⇌ Glycine betaine [periplasm] | several | - | - | -
Glycerol-2-phosphate transport via diffusion (extracellular to periplasm) | Glycerol 2-phosphate [extracellular space] ⇌ Glycerol 2-phosphate [periplasm] | several | - | - | -
Glycerol-3-phosphate transport via diffusion (extracellular to periplasm) | Glycerol 3-phosphate [extracellular space] ⇌ Glycerol 3-phosphate [periplasm] | several | - | - | -
Glycolate transport via diffusion (extracellular to periplasm) | Glycolate [extracellular space] ⇌ Glycolate [periplasm] | several | - | - | -
Hydrogen peroxide transport via diffusion (external) | Hydrogen peroxide [extracellular space] ⇌ Hydrogen peroxide [periplasm] | several | - | none (spontaneous) | -
H2O transport via diffusion (extracellular to periplasm) | H2O [extracellular space] ⇌ H2O [periplasm] | several | - | none (spontaneous) | -
H2s transport via diffusion (extracellular to periplasm) | Hydrogen sulfide [extracellular space] ⇌ Hydrogen sulfide [periplasm] | several | - | - | -
Hydrogen transport via diffusion (extracellular to periplasm) | Hydrogen [extracellular space] ⇌ Hydrogen [periplasm] | several | - | k141_1448_35 and k141_1448_37 | -
L-histidine transport via diffusion (extracellular to periplasm) | L-Histidine [extracellular space] ⇌ L-Histidine [periplasm] | several | - | - | -
Hexanoate transport via diffusion (extracellular to periplasm) | Hexanoate (n-C6:0) [extracellular space] ⇌ Hexanoate (n-C6:0) [periplasm] | several | - | - | -
L-isoleucine transport via diffusion (extracellular to periplasm) | L-Isoleucine [extracellular space] ⇌ L-Isoleucine [periplasm] | several | - | - | -
Indole transport via diffusion (extracellular to periplasm) | Indole [extracellular space] ⇌ Indole [periplasm] | several | - | - | -
L-alanyl-D-glutamate transport via diffusion (extracellular to periplasm) | L-alanine-D-glutamate [extracellular space] ⇌ L-alanine-D-glutamate [periplasm] | several | - | - | -
L-alanyl-L-glutamate transport via diffusion (extracellular to periplasm) | L-alanine-L-glutamate [extracellular space] ⇌ L-alanine-L-glutamate [periplasm] | several | - | - | -
L-Lyxose transport via diffusion (extracellular to periplasm) | L-Lyxose [extracellular space] ⇌ L-Lyxose [periplasm] | several | - | - | -
L-lactate transport via diffusion (extracellular to periplasm) | L-Lactate [extracellular space] ⇌ L-Lactate [periplasm] | several | - | - | -
D-Malate transport via diffusion (extracellular to periplasm) | D-Malate [extracellular space] ⇌ D-Malate [periplasm] | several | - | - | -
D-mannose transport via diffusion (extracellular to periplasm) | D-Mannose [extracellular space] ⇌ D-Mannose [periplasm] | several | - | - | -
Methanol transport via diffusion (extracellular to periplasm) | Methanol [extracellular space] ⇌ Methanol [periplasm] | several | - | none (spontaneous) | -
D-methionine transport via diffusion (extracellular to periplasm) | D-Methionine [extracellular space] ⇌ D-Methionine [periplasm] | several | - | - | -
L-methionine transport via diffusion (extracellular to periplasm) | L-Methionine [extracellular space] ⇌ L-Methionine [periplasm] | several | - | - | -
Magnesium (Mg+2) transport via diffusion (extracellular to periplasm) | Magnesium [extracellular space] ⇌ Magnesium [periplasm] | several | - | k141_1478_20 | -
Ammonia transport via diffusion (extracellular to periplasm) | Ammonium [extracellular space] ⇌ Ammonium [periplasm] | several | - | none (spontaneous) | -
Nitrite transport via diffusion (extracellular to periplasm) | Nitrite [extracellular space] ⇌ Nitrite [periplasm] | several | - | - | -
Nitrate transport via diffusion (extracellular to periplasm) | Nitrate [extracellular space] ⇌ Nitrate [periplasm] | several | - | - | -
Nitric oxide transport via diffusion (extracellular to periplasm) | Nitric oxide [extracellular space] ⇌ Nitric oxide [periplasm] | several | - | - | -
Oxygen transport via diffusion (extracellular to periplasm) | O2 [extracellular space] ⇌ O2 [periplasm] | several | - | none (spontaneous) | -
Octanoate transport via diffusion (extracellular to periplasm) | Octanoate (n-C8:0) [extracellular space] ⇌ Octanoate (n-C8:0) [periplasm] | several | - | - | -
Ornithine transport via diffusion (extracellular to periplasm) | Ornithine [extracellular space] ⇌ Ornithine [periplasm] | several | - | - | -
Phenethylacetaldehyde transport via diffusion (extracellular to periplasm) | Phenylacetaldehyde [extracellular space] ⇌ Phenylacetaldehyde [periplasm] | several | - | - | -
Phenethylamine transport via diffusion (extracellular to periplasm) | Phenethylamine [extracellular space] ⇌ Phenethylamine [periplasm] | several | - | - | -
Propionate transport via diffusion | Propionate (n-C3:0) [extracellular space] ⇌ Propionate (n-C3:0) [periplasm] | several | - | - | -
L-Prolinylglycine transport via diffusion (extracellular to periplasm) | L-Prolinylglycine [extracellular space] ⇌ L-Prolinylglycine [periplasm] | several | - | - | -
L-proline transport via diffusion (extracellular to periplasm) | L-Proline [extracellular space] ⇌ L-Proline [periplasm] | several | - | - | -
Putrescine transport via diffusion (extracellular to periplasm) | Putrescine [extracellular space] ⇌ Putrescine [periplasm] | several | - | - | -
Ribose transport via diffusion (extracellular to periplasm) | D-Ribose [extracellular space] ⇌ D-Ribose [periplasm] | several | - | - | -
Salmochelin SX via diffusion extracellular to periplasm | Salmochelin-SX [extracellular space] ⇌ Salmochelin-SX [periplasm] | several | - | - | -
Selenate transport via diffusion (extracellular to periplasm) | Selenate [extracellular space] ⇌ Selenate [periplasm] | several | - | - | -
L-serine transport via diffusion (extracellular to periplasm) | L-Serine [extracellular space] ⇌ L-Serine [periplasm] | several | - | - | -
Selenite transport via diffusion (extracellular to periplasm) | Selenite [extracellular space] ⇌ Selenite [periplasm] | several | - | - | -
Sulfite transport via diffusion (extracellular to periplasm) | Sulfite [extracellular space] ⇌ Sulfite [periplasm] | several | - | - | -
Sulfate transport via diffusion (extracellular to periplasm) | Sulfate [extracellular space] ⇌ Sulfate [periplasm] | several | - | k141_1241_110 | -
Sucrose transport transport via diffusion (extracellular to periplasm) | Sucrose [extracellular space] ⇌ Sucrose [periplasm] | several | - | - | -
Thiocyanate transport via diffusion (extracellular to periplasm) | Thiocyanate [extracellular space] ⇌ Thiocyanate [periplasm] | several | - | - | -
Tetrathionate transport via diffusion extracellular to periplasm | Tetrathionate [extracellular space] ⇌ Tetrathionate [periplasm] | several | - | - | -
L-threonine transport via diffusion (extracellular to periplasm) | L-Threonine [extracellular space] ⇌ L-Threonine [periplasm] | several | - | - | -
Trehalose transport via diffusion (extracellular to periplasm) | Trehalose [extracellular space] ⇌ Trehalose [periplasm] | several | - | - | -
Tetracycline transport via diffusion (extracellular to periplasm) | Tetracycline [extracellular space] ⇌ Tetracycline [periplasm] | several | - | - | -
UDP-N-acetyl-D-glucosamine transport via diffusion (extracellular to periplasm) | UDP-N-acetyl-D-glucosamine [extracellular space] ⇌ UDP-N-acetyl-D-glucosamine [periplasm] | several | - | - | -
Uracil transport via diffusion (extracellular to periplasm) | Uracil [extracellular space] ⇌ Uracil [periplasm] | several | - | - | -
L-valine transport via diffusion (extracellular to periplasm) | L-Valine [extracellular space] ⇌ L-Valine [periplasm] | several | - | - | -
XMP transport via diffusion (extracellular to periplasm) | Xanthosine 5'-phosphate [extracellular space] ⇌ Xanthosine 5'-phosphate [periplasm] | several | - | - | -
D-xylose transport via diffusion (extracellular to periplasm) | D-Xylose [extracellular space] ⇌ D-Xylose [periplasm] | several | - | - | -

Genes: k141_1943_149, k141_1448_35, k141_1448_37, k141_1478_20, k141_1241_110